One subsystem of EMBL GEMs Inquilinus limosus DSM 16000, a genome-scale metabolic model of Inquilinus limosus DSM 16000: 9 reactions and 17 genes.
The model file names no subsystems; reactions are grouped by the subsystem or pathway that their identifiers have in BiGG, VMH, KEGG or MetaCyc, so a group may be only a fragment of its pathway.

reaction | equation | compartment | EC | gene rule | PMID
Alanine racemase | L-Alanine ⇌ D-Alanine | cytosol | 5.1.1.1 | WP_026872748.1 or WP_051248420.1 | -
D-Amino acid dehydrogenase | D-Alanine + Flavin adenine dinucleotide oxidized + H2O → Flavin adenine dinucleotide reduced + Ammonium + Pyruvate | cytosol | 1.4.99.1 | WP_081688795.1 | -
L-alanine transaminase | 2-Oxoglutarate + L-Alanine ⇌ L-Glutamate + Pyruvate | cytosol | 2.6.1.2 | WP_026870413.1 or WP_051249455.1 | -
Aspartate transaminase | 2-Oxoglutarate + L-Aspartate ⇌ L-Glutamate + Oxaloacetate | cytosol | 2.6.1.1 | WP_026868377.1 or WP_026869977.1 or WP_026870136.1 or WP_026870413.1 or WP_026871190.1 or WP_026871547.1 or WP_026872436.1 or WP_026874045.1 or WP_034850370.1 | -
E L-alanine-alpha-keto acid aminotransferase | L-Alanine + Oxaloacetate ⇌ L-Aspartate + Pyruvate | cytosol | 2.6.1.12 | WP_026872687.1 | -
Asparagine synthase (glutamine-hydrolysing) | L-Aspartate + ATP + L-Glutamine + H2O → AMP + L-Asparagine + L-Glutamate + H+ + Diphosphate | cytosol | 6.3.5.4 | WP_081689268.1 | -
L-asparaginase | L-Asparagine + H2O → L-Aspartate + Ammonium | cytosol | 3.5.1.38 | WP_026869734.1 | -
L-aspartate oxidase | L-Aspartate + H2O + O2 → Hydrogen peroxide + Ammonium + Oxaloacetate | cytosol | 1.4.3.2 | WP_051249111.1 | -
L-asparaginase | L-Asparagine + H2O → L-Aspartate + Ammonium | periplasm | 3.5.1.38 | - | -

Subsystem: Alanine and Aspartate Metabolism